One subsystem of AGORA2 Mycobacterium avium subsp paratuberculosis JQ5, a genome-scale metabolic model of Mycobacterium avium subsp paratuberculosis JQ5, version 2.01: 12 reactions and 18 genes.
Reactions are grouped by the subsystem they have in other AGORA2 strains.

1. Lysine biosynthesis AAA pathway 2/AcetylCoA to Lysine
   N2-Acetyl-L-aminoadipyl-delta-phosphate + NADPH → N2-Acetyl-L-aminoadipate semialdehyde + NADP+ + phosphate  (cytoplasm)
   Genes: GYW_RS0106545 or WP_003877006.1
   MetaNetX MNXR22677

2. diaminopimelate decarboxylase, EC 4.1.1.20
   meso-2,6-Diaminoheptanedioate + H+ → CO2 + L-lysine  (cytoplasm)
   Genes: WP_003873237.1 or GYW_RS0105885 or WP_003873387.1
   MetaNetX MNXR1430

3. lysine decarboxylase, EC 4.1.1.18
   H+ + L-lysine → 1,5-Diaminopentane + CO2  (cytoplasm)
   Genes: GYW_RS0102230
   MetaNetX MNXR3346

4. L-lysine:oxygen 6-oxidoreductase (deaminating)
   H2O + L-lysine + O2 → L-allysine + Hydrogen peroxide + Ammonium  (cytoplasm)
   Genes: GYW_RS0123100

5. Lysine racemase
   L-lysine ⇌ D-lysine  (cytoplasm)
   Genes: GYW_RS0123575 or GYW_RS0104345

6. dihydrodipicolinate synthase, EC 4.3.3.7
   L-Aspartate 4-semialdehyde + Pyruvate → 2,3-Dihydrodipicolinate + 2 H2O + H+  (cytoplasm)
   MetaNetX MNXR1557

7. dihydrodipicolinate reductase (NADPH), EC 1.3.1.26
   2,3-Dihydrodipicolinate + H+ + NADPH → NADP+ + 2,3,4,5-Tetrahydrodipicolinate  (cytoplasm)
   Genes: WP_003876758.1 or WP_003872386.1 or WP_003875175.1 or WP_033706194.1 or WP_003874411.1 or WP_003873382.1
   MetaNetX MNXR1556

8. 2,3,4,5-Tetrahydrodipicolinate conversion to L-2-Amino-6-oxopimelate (spontaneous)
   H2O + H+ + 2,3,4,5-Tetrahydrodipicolinate → L-2-Amino-6-oxopimelate  (cytoplasm)

9. L-2-Amino-6-oxopimelate conversion to 2,3,4,5-Tetrahydrodipicolinate (spontaneous)
   L-2-Amino-6-oxopimelate → H2O + H+ + 2,3,4,5-Tetrahydrodipicolinate  (cytoplasm)
   MetaNetX MNXR15641

10. 2,3,4,5-Tetrahydrodipicolinate:NAD+ oxidoreductase
   NAD+ + 2,3,4,5-Tetrahydrodipicolinate ⇌ 2,3-Dihydrodipicolinate + H+ + NADH  (cytoplasm)
   Genes: WP_003876758.1 or WP_003872386.1 or WP_003873382.1 or WP_003874411.1 or WP_033706194.1 or WP_003875175.1

11. tetrahydrodipicolinate succinylase, EC 2.3.1.117
   H2O + Succinyl-CoA + 2,3,4,5-Tetrahydrodipicolinate → CoA + N-Succinyl-2-L-amino-6-oxoheptanedioate  (cytoplasm)
   Genes: WP_003875497.1 or GYW_RS0117430 or WP_003875497.1 or GYW_RS0117430
   MetaNetX MNXR5036

12. rxn01421
   2-oxoadipate(2-) + NAD+ + Ammonium ⇌ 2-aminomuconate(2-) + H2O + H+ + NADH  (cytoplasm)
   Genes: WP_003875482.1

Genes: GYW_RS0106545, WP_003877006.1, WP_003873237.1, GYW_RS0105885, WP_003873387.1, WP_003876758.1, WP_003872386.1, WP_003875175.1, WP_033706194.1, WP_003874411.1, WP_003873382.1, GYW_RS0102230, GYW_RS0123100, GYW_RS0123575, GYW_RS0104345, WP_003875497.1, GYW_RS0117430, WP_003875482.1

Subsystem: Lysine metabolism